One subsystem of AGORA2 Salmonella enterica subsp enterica serovar Dublin str CT 02021853, a genome-scale metabolic model of Salmonella enterica subsp enterica serovar Dublin str CT 02021853, version 2.01: 16 reactions and 28 genes.

reaction | equation | compartment | EC | gene rule | PMID
5-Hydroxy-L-Tryptophan Decarboxy-Lyase | 5-hydroxy-L-tryptophan + H+ => CO2 + Serotonin | cytosol | 4.1.1.28 | WP_001005548.1 or SED_RS21750 | -
5-Hydroxykynurenamine Decarboxy-Lyase | 5-hydroxykynurenine + H+ => 5-Hydroxykynurenamine + CO2 | cytosol | 4.1.1.28 | SED_RS21750 or WP_001005548.1 | -
Acetyl Coenzyme A C-Acetyltransferase | 2 Acetyl-CoA <=> Acetoacetyl-CoA + CoA | cytosol | 2.3.1.9 | (SED_RS21035 or WP_000438783.1 or WP_001248128.1 or SED_RS13440) or (WP_000665980.1 or SED_RS13440 or SED_RS16265 or SED_RS21035) | -
anthranilate synthase | chorismate + L-glutamine => anthranilate + L-glutamate + H+ + Pyruvate | cytosol | 4.1.3.27 | 439851.8.1641_2_5.peg or 439851.8.1642_1.peg | -
anthranilate phosphoribosyltransferase | anthranilate + 5-Phospho-alpha-D-ribose 1-diphosphate => Diphosphate + N-(5-Phospho-D-ribosyl)anthranilate | cytosol | 2.4.2.18 | 439851.8.1641_2_5.peg | -
phosphoribosylanthranilate isomerase | N-(5-Phospho-D-ribosyl)anthranilate <=> 1-(2-Carboxyphenylamino)-1-deoxy-D-ribulose 5-phosphate | cytosol | 5.3.1.24 | 439851.8.1640_9_6.peg | -
indole-3-glycerol-phosphate synthase | 1-(2-Carboxyphenylamino)-1-deoxy-D-ribulose 5-phosphate + H+ => C-(3-Indolyl)-glycerol 3-phosphate + CO2 + H2O | cytosol | 4.1.1.48 | 439851.8.1640_9_6.peg | -
tryptophan synthase (indoleglycerol phosphate) | C-(3-Indolyl)-glycerol 3-phosphate + L-serine => Glyceraldehyde 3-phosphate + H2O + L-tryptophan | cytosol | 4.2.1.20 | 439851.8.1638_10.peg or 439851.8.1639_11.peg | -
(1S,2R)-1-C-(indol-3-yl)glycerol 3-phosphate | C-(3-Indolyl)-glycerol 3-phosphate <=> Glyceraldehyde 3-phosphate + Indole | cytosol | 4.2.1.20 | (SED_RS08040 and SED_RS08035) or SED_RS02345 | -
tryptophan synthase (indole) | Indole + L-serine => H2O + L-tryptophan | cytosol | 4.2.1.122, 4.2.1.20 | (SED_RS08035 and SED_RS08040) or SED_RS02345 | -
L-Tryptophan Decarboxy-Lyase | H+ + L-tryptophan => CO2 + Tryptamine | cytosol | 4.1.1.28 | SED_RS21750 or WP_001005548.1 | -
anthranilate synthase 2 | chorismate + Ammonium => anthranilate + H2O + H+ + Pyruvate | cytosol | 4.1.3.27 | (SED_RS08050 and SED_RS08055) or (SED_RS02325 or WP_000052227.1) | -
5-(2-Formylethyl)-4,6-dihydroxypicolinate: NADP+ Oxidoreductase | 5-(beta-Formylethyl)-4,6-dihydroxypicolinate + H2O + NADP+ <=> 5-(beta-Carboxyethyl)-4,6-dihydroxypicolinate + 2 H+ + NADPH | cytosol | - | SED_RS18860 or WP_000799940.1 or WP_001289141.1 | -
5-(2-Formylethyl)-4,6-dihydroxypicolinate: NAD+ Oxidoreductase | 5-(beta-Formylethyl)-4,6-dihydroxypicolinate + H2O + NAD+ <=> 5-(beta-Carboxyethyl)-4,6-dihydroxypicolinate + 2 H+ + NADH | cytosol | - | SED_RS18860 or WP_000799940.1 or WP_001289141.1 | -
Catalase | 2 3-hydroxyanthranilate + 4 O2 => Cinnavalininate + 2 Hydrogen peroxide + 4 H+ + 2 superoxide | cytosol | 1.11.1.6 | WP_000019098.1 or WP_000488349.1 or SED_RS10090 or SED_RS21690 | -
Picolinic Acid Decarboxylase | cis,cis-2-amino-3-(3-oxoprop-1-enyl)but-2-enedioate + H+ => 2-aminomuconate 6-semialdehyde(1-) + CO2 | cytosol | 4.1.1.45 | WP_001265689.1 | -

Genes: WP_001005548.1, SED_RS21750, SED_RS21035, WP_000438783.1, WP_001248128.1, SED_RS13440, WP_000665980.1, SED_RS16265, 439851.8.1641_2_5.peg, 439851.8.1642_1.peg, SED_RS08050, SED_RS08055, SED_RS02325, WP_000052227.1, SED_RS18860, WP_000799940.1, WP_001289141.1, WP_000019098.1, WP_000488349.1, SED_RS10090, SED_RS21690, 439851.8.1640_9_6.peg, WP_001265689.1, 439851.8.1638_10.peg, 439851.8.1639_11.peg, SED_RS08035, SED_RS08040, SED_RS02345

Subsystem: Tryptophan metabolism